One subsystem of Clostridium bartlettii DSM 16795 (cgj-tang/MAMBO_MCMC_run), a genome-scale metabolic model of Intestinibacter bartlettii DSM 16795: 17 reactions and 25 genes.
The model file names no subsystems; reactions are grouped by the subsystem or pathway that their identifiers have in BiGG, VMH, KEGG or MetaCyc, so a group may be only a fragment of its pathway.

reaction | equation | compartment | EC | gene rule | PMID
Aminobutyraldehyde dehydrogenase | 4-Aminobutanal + H2O + NAD+ → 4-Aminobutanoate + 2 H+ + NADH | cytosol | 1.2.1.19 | 0000000.0.peg.2543 [g16] | -
acetylornithine transaminase | N(2)-acetyl-L-ornithine + 2-Oxoglutarate ⇌ 2-acetamido-5-oxopentanoate + L-glutamate(1-) | cytosol | 2.6.1.11 | 445973.7.peg.1292 [g31] | -
N-acetyl-g-glutamyl-phosphate reductase | 2-acetamido-5-oxopentanoate + NADP+ + phosphate ⇌ N-acetyl-L-gamma-glutamyl phosphate(3-) + H+ + NADPH | cytosol | 1.2.1.38 | 445973.7.peg.1295 [g59] | -
N-acetylglutamate synthase | Acetyl-CoA + L-glutamate(1-) → N-acetyl-L-glutamate(2-) + CoA + H+ | cytosol | 2.3.1.1 | 445973.7.peg.1294 [g22] | -
acetylglutamate kinase | N-acetyl-L-glutamate(2-) + ATP → N-acetyl-L-gamma-glutamyl phosphate(3-) + ADP | cytosol | 2.7.2.8 | 445973.7.peg.1293 [g21] | -
glutamate 5-kinase | ATP + L-glutamate(1-) → ADP + L-Glutamate 5-phosphate | cytosol | 2.7.2.11 | 445973.7.peg.2499 [g301] | -
Glutamate-5-semialdehyde dehydrogenase, reversible | L-Glutamate 5-phosphate + H+ + NADPH ⇌ L-Glutamate 5-semialdehyde + NADP+ + phosphate | cytosol | 1.2.1.41 | 445973.7.peg.2498 [g280] | -
L-glutamate 5-semialdehyde dehydratase (spontaneous) | L-Glutamate 5-semialdehyde → 1-Pyrroline-5-carboxylate + H2O + H+ | cytosol | 2.4.1.38 | - | -
L-ProlineNADP+ 5-oxidoreductase | NADP+ + L-proline ⇌ 1-Pyrroline-5-carboxylate + 2 H+ + NADPH | cytosol | 1.5.1.2 | 445973.7.peg.1457 [g435] | -
argininosuccinate lyase | N(omega)-(L-Arginino)succinate ⇌ L-argininium(1+) + Fumarate | cytosol | 4.3.2.1 | 445973.7.peg.2019 [g57] or 445973.7.peg.2618 [g101] | -
arginine decarboxylase | L-argininium(1+) + H+ → agmatinium(2+) + CO2 | cytosol | 4.1.1.19 | 0000000.0.peg.2354 [g100] | -
carbamoyl-phosphate synthase (glutamine-hydrolysing) | 2 ATP + L-glutamine + H2O + Bicarbonate → 2 ADP + Carbamoyl phosphate + L-glutamate(1-) + 2 H+ + phosphate | cytosol | 6.3.5.5 | 445973.7.peg.183 [g141] and 445973.7.peg.184 [g142] | -
N-acetylornithine carbamoyltransferase | N(2)-acetyl-L-ornithine + Carbamoyl phosphate → N-Acetyl-L-citrulline + phosphate | cytosol | 2.1.3.9 | 445973.7.peg.1834 [g29] | -
ornithine carbamoyltransferase | Carbamoyl phosphate + Ornithine ⇌ L-citrulline + H+ + phosphate | cytosol | 2.1.3.3 | 0000000.0.peg.1834 [g427] | -
L-erythro-4-Hydroxyglutamate:2-oxoglutarate aminotransferase | 2-Oxoglutarate + erythro-4-hydroxy-L-glutamate(1-) → 4-hydroxy-2-oxoglutarate(2-) + L-glutamate(1-) | cytosol | 2.6.1.1 | (0000000.0.peg.1968 [g231] and 0000000.0.peg.1969 [g232]) or 0000000.0.peg.2017 [g233] or 0000000.0.peg.2722 [g234] or (0000000.0.peg.482 [g235] and 0000000.0.peg.692 [g236]) or 0000000.0.peg.823 [g237] | -
methylthioadenosine nucleosidase | 5-Methylthioadenosine + H2O → 5-Methylthio-D-ribose + Adenine | cytosol | 3.2.2.16 | 0000000.0.peg.2624 [g61] or 0000000.0.peg.798 [g62] | -
L-ProlineNAD+ 5-oxidoreductase | NAD+ + L-proline → 1-Pyrroline-5-carboxylate + 2 H+ + NADH | cytosol | 1.5.1.2 | 0000000.0.peg.1457 [g487] | -

Genes: 0000000.0.peg.2543, 445973.7.peg.1293, 445973.7.peg.1294, 445973.7.peg.1834, 445973.7.peg.1292, 445973.7.peg.1295, 0000000.0.peg.2354, 445973.7.peg.2019, 445973.7.peg.2618, 445973.7.peg.183, 445973.7.peg.184, 0000000.0.peg.1968, 0000000.0.peg.1969, 0000000.0.peg.2017, 0000000.0.peg.2722, 0000000.0.peg.482, 0000000.0.peg.692, 0000000.0.peg.823, 445973.7.peg.2498, 445973.7.peg.2499, 0000000.0.peg.2624, 0000000.0.peg.798, 0000000.0.peg.1834, 445973.7.peg.1457, 0000000.0.peg.1457

Subsystem: Arginine and proline metabolism